Path2Models BMID000000140735: Fructose and mannose metabolism
Organism: Alicyclobacillus acidocaldarius subsp. acidocaldarius (strain ATCC 27009 / DSM 446 / 104-1A)
19 reactions and 15 genes.
The model assigns no subsystems; reactions are grouped by the KEGG pathway of their KEGG reaction, so a group may be only a fragment of its pathway. Arrows are two-way because the pipeline did not curate directions.

1. D-fructose-1,6-bisphosphate D-glyceraldehyde-3-phosphate-lyase (glycerone-phosphate-forming) (MNXR2184_i), EC 4.1.2.13
   D-fructofuranose 1,6-bisphosphate(4-) <-> D-glyceraldehyde 3-phosphate + glycerone phosphate  (intracellular)
   Genes: Aaci_2134
   KEGG R01068, R01070

2. D-glyceraldehyde-3-phosphate aldose-ketose-isomerase (MNXR5115_i), EC 5.3.1.1
   glycerone phosphate <-> D-glyceraldehyde 3-phosphate  (intracellular)
   Genes: Aaci_0742
   KEGG R01015

3. D-Fructose 1-phosphate D-glyceraldehyde-3-phosphate-lyase (MNXR2185_i), EC 4.1.2.13
   D-glyceraldehyde + glycerone phosphate <-> D-fructofuranose 1-phosphate(2-)  (intracellular)
   Genes: Aaci_2134
   KEGG R02568

4. Protein-N(pai)-phosphohistidine:sugar N(pai)-phosphotransferase (MNXR59461_i), EC 2.7.1.69
   2 H(+) + Protein histidine + D-fructofuranose 1-phosphate(2-) <-> beta-D-fructofuranose + Protein N(pi)-phospho-L-histidine  (intracellular)
   Genes: Aaci_0892
   KEGG R03232

5. Protein-N(pai)-phosphohistidine:sugar N(pai)-phosphotransferase (MNXR35750_i), EC 2.7.1.69
   2 H(+) + Protein histidine + D-sorbitol-6-phosphate <-> D-mannitol + Protein N(pi)-phospho-L-histidine  (intracellular)
   Genes: Aaci_0222
   KEGG R02704

6. D-Glucitol:NAD+ 2-oxidoreductase (MNXR55906_i), EC 1.1.1.12, 1.1.1.14, 1.1.1.15, 1.1.1.9
   H(+) + NADH(2-) + beta-D-fructofuranose <-> D-glucitol + NAD(+)  (intracellular)
   Genes: Aaci_2330
   KEGG R00875

7. D-Mannitol-1-phosphate:NAD+ 5-oxidoreductase (MNXR35749_i), EC 1.1.1.140, 1.1.1.17
   H(+) + NADH(2-) + beta-D-fructofuranose 6-phosphate(2-) <-> NAD(+) + D-sorbitol-6-phosphate  (intracellular)
   Genes: Aaci_0223
   KEGG R00758, R02703

8. alpha-D-Glucose aldose-ketose-isomerase (MNXR59201_i), EC 5.3.1.5
   alpha-D-glucose <-> beta-D-fructofuranose  (intracellular)
   Genes: Aaci_2180
   KEGG R00878

9. ATP:D-fructose 6-phosphotransferase (MNXR35952_i), EC 2.7.1.1, 2.7.1.4
   H(+) + ADP + beta-D-fructofuranose 6-phosphate(2-) <-> beta-D-fructofuranose + ATP  (intracellular)
   Genes: Aaci_2234
   KEGG R00760, R00867

10. ATP:D-fructose 1-phosphotransferase (MNXR20480_i), EC 2.7.1.3
   H(+) + ADP + D-fructofuranose 1-phosphate(2-) <-> beta-D-fructofuranose + ATP  (intracellular)
   Genes: Aaci_0892
   KEGG R00866

11. ATP:D-fructose-1-phosphate 6-phosphotransferase (MNXR2301_i), EC 2.7.1.56
   H(+) + D-fructofuranose 1,6-bisphosphate(4-) + ADP <-> ATP + D-fructofuranose 1-phosphate(2-)  (intracellular)
   Genes: Aaci_0891
   KEGG R02071

12. ATP:D-fructose-6-phosphate 1-phosphotransferase (MNXR39694_i), EC 2.7.1.11
   H(+) + D-fructofuranose 1,6-bisphosphate(4-) + ADP <-> ATP + beta-D-fructofuranose 6-phosphate(2-)  (intracellular)
   Genes: Aaci_2135 or Aaci_1609
   KEGG R00756, R04779

13. D-Fructose-1,6-bisphosphate 1-phosphohydrolase (MNXR39683_i), EC 3.1.3.11
   H2O + D-fructofuranose 1,6-bisphosphate(4-) <-> beta-D-fructofuranose 6-phosphate(2-) + phosphate  (intracellular)
   Genes: Aaci_1609 or Aaci_2135
   KEGG R00762, R04780

14. D-mannose-6-phosphate aldose-ketose-isomerase (MNXR35641_i), EC 5.3.1.8
   beta-D-fructofuranose 6-phosphate(2-) <-> D-mannopyranose 6-phosphate(2-)  (intracellular)
   Genes: Aaci_2149
   KEGG R00772, R01819

15. diphosphate:D-fructose-6-phosphate 1-phosphotransferase (MNXR39690_i), EC 2.7.1.90
   H(+) + D-fructofuranose 1,6-bisphosphate(4-) + phosphate <-> diphosphate(3-) + beta-D-fructofuranose 6-phosphate(2-)  (intracellular)
   Genes: Aaci_1609 or Aaci_2135
   KEGG R00764, R02073

16. GTP:alpha-D-mannose-1-phosphate guanylyltransferase (MNXR3412_i), EC 2.7.7.13
   H(+) + GTP + alpha-D-mannose 1-phosphate(2-) <-> diphosphate(3-) + GDP-alpha-D-mannose  (intracellular)
   Genes: Aaci_0347
   KEGG R00885

17. GDP:D-mannose-1-phosphate guanylyltransferase (MNXR55693_i), EC 2.7.7.22
   H(+) + GDP-alpha-D-mannose + phosphate <-> H(+) + GDP(2-) + alpha-D-mannose 1-phosphate(2-)  (intracellular)
   Genes: Aaci_0347
   KEGG R00883

18. ATP:L-rhamnulose 1-phosphotransferase (MNXR4631_i), EC 2.7.1.5
   H(+) + L-rhamnulose 1-phosphate(2-) + ADP <-> L-rhamnulose + ATP  (intracellular)
   Genes: Aaci_0704
   KEGG R03014

19. R03234 (MNXR59462_i), EC 1.1.1.-
   H(+) + NADPH + L-sorbose 1-phosphate <-> D-glucitol 6-phosphate + NADP(+)  (intracellular)
   Genes: Aaci_0910
   KEGG R03234